Cardiolipin Biosynthesis CL(22:6(4Z,7Z,10Z,13Z,16Z,19Z)/18:4(6Z,9Z,12Z,15Z)/18:0/14:0) (SMP0327584)

Organism: Mus musculus
Category: Metabolite Pathway / Metabolic

Description
Cardiolipin (CL) is an important component of the inner mitochondrial membrane where it constitutes about 20% of the total lipid composition. It is essential for the optimal function of numerous enzymes that are involved in mitochondrial energy metabolism (Wikipedia). Cardiolipin biosynthesis occurs mainly in the mitochondria, but there also exists an alternative synthesis route for CDP-diacylglycerol that takes place in the endoplasmic reticulum. This second route may supplement this pathway. All membrane-localized enzymes are coloured dark green in the image. First, dihydroxyacetone phosphate (or glycerone phosphate) from glycolysis is used by the cytosolic enzyme glycerol-3-phosphate dehydrogenase [NAD(+)] to synthesize sn-glycerol 3-phosphate. Second, the mitochondrial outer membrane enzyme glycerol-3-phosphate acyltransferase esterifies an acyl-group to the sn-1 position of sn-glycerol 3-phosphate to form 1-acyl-sn-glycerol 3-phosphate (lysophosphatidic acid or LPA). Third, the enzyme 1-acyl-sn-glycerol-3-phosphate acyltransferase converts LPA into phosphatidic acid (PA or 1,2-diacyl-sn-glycerol 3-phosphate) by esterifying an acyl-group to the sn-2 position of the glycerol backbone. PA is then transferred to the inner mitochondrial membrane to continue cardiolipin synthesis. Fourth, magnesium-dependent phosphatidate cytidylyltransferase catalyzes the conversion of PA into CDP-diacylglycerol. Fifth, CDP-diacylglycerol--glycerol-3-phosphate 3-phosphatidyltransferase synthesizes phosphatidylglycerophosphate (PGP). Sixth, phosphatidylglycerophosphatase and protein-tyrosine phosphatase dephosphorylates PGP to form phosphatidylglycerol (PG). Last, cardiolipin synthase catalyzes the synthesis of cardiolipin by transferring a phosphatidyl group from a second CDP-diacylglycerol to PG. It requires a divalent metal cation cofactor.

References
PMID 3027100, PMID 3755721, PMID 3015943, PMID 1721057, PMID 16682971, PMID 16141072